AGORA2 Escherichia coli KTE134: Tryptophan metabolism
Organism: Escherichia coli KTE134
18 reactions and 28 genes.

- 5-hydroxy-L-tryptophan + H+ -> CO2 + Serotonin in the cytosol. 5-Hydroxy-L-Tryptophan Decarboxy-Lyase (EC 4.1.1.28), encoded by A1YK_RS22375 or WP_001005579.1. MetaNetX MNXR95078.
- 5-hydroxykynurenine + H+ -> 5-Hydroxykynurenamine + CO2 in the cytosol. 5-Hydroxykynurenamine Decarboxy-Lyase (EC 4.1.1.28), encoded by WP_001005579.1 or A1YK_RS22375. MetaNetX MNXR279.
- 2 Acetyl-CoA <-> Acetoacetyl-CoA + CoA in the cytosol. Acetyl Coenzyme A C-Acetyltransferase (EC 2.3.1.9), encoded by (WP_000531919.1 or A1YK_RS13210 or A1YK_RS21810 or A1YK_RS13850 or WP_000438702.1) or (A1YK_RS13850 or A1YK_RS16200 or A1YK_RS21810 or A1YK_RS13210 or WP_000786526.1 or WP_000656042.1). Rhea 21039; KEGG R00238; MetaNetX MNXR95194.
- chorismate + L-glutamine -> anthranilate + L-glutamate + H+ + Pyruvate in the cytosol. anthranilate synthase (EC 4.1.3.27), encoded by 1182717.3.4096_2_5.peg or 1182717.3.4097_1.peg. MetaNetX MNXR32743.
- anthranilate + 5-Phospho-alpha-D-ribose 1-diphosphate -> Diphosphate + N-(5-Phospho-D-ribosyl)anthranilate in the cytosol. anthranilate phosphoribosyltransferase (EC 2.4.2.18), encoded by 1182717.3.4096_2_5.peg. MetaNetX MNXR68365.
- N-(5-Phospho-D-ribosyl)anthranilate <-> 1-(2-Carboxyphenylamino)-1-deoxy-D-ribulose 5-phosphate in the cytosol. phosphoribosylanthranilate isomerase (EC 5.3.1.24), encoded by 1182717.3.4095_9_6.peg. MetaNetX MNXR4422.
- 1-(2-Carboxyphenylamino)-1-deoxy-D-ribulose 5-phosphate + H+ -> C-(3-Indolyl)-glycerol 3-phosphate + CO2 + H2O in the cytosol. indole-3-glycerol-phosphate synthase (EC 4.1.1.48), encoded by 1182717.3.4095_9_6.peg. MetaNetX MNXR3091.
- C-(3-Indolyl)-glycerol 3-phosphate + L-serine -> Glyceraldehyde 3-phosphate + H2O + L-tryptophan in the cytosol. tryptophan synthase (indoleglycerol phosphate) (EC 4.2.1.20), encoded by 1182717.3.4093_10.peg or 1182717.3.4094_11.peg. MetaNetX MNXR7565.
- C-(3-Indolyl)-glycerol 3-phosphate <-> Glyceraldehyde 3-phosphate + Indole in the cytosol. (1S,2R)-1-C-(indol-3-yl)glycerol 3-phosphate (EC 4.2.1.20), encoded by (A1YK_RS05505 and A1YK_RS05500) or A1YK_RS10490. MetaNetX MNXR9546.
- Indole + L-serine -> H2O + L-tryptophan in the cytosol. tryptophan synthase (indole) (EC 4.2.1.122, 4.2.1.20), encoded by (A1YK_RS05505 and A1YK_RS05500) or A1YK_RS10490.
- H+ + L-tryptophan -> CO2 + Tryptamine in the cytosol. L-Tryptophan Decarboxy-Lyase (EC 4.1.1.28), encoded by WP_001005579.1 or A1YK_RS22375. Rhea 30342; KEGG R00685; MetaNetX MNXR101250.
- O2 + L-tryptophan -> CO2 + H2O + Indole-3-acetamide in the cytosol. Tryptophan 2-monooxygenase (EC 1.13.12.3), no gene assigned. MetaNetX MNXR7538.
- H2O + L-tryptophan -> Indole + Ammonium + Pyruvate in the cytosol. Tryptophanase (L-tryptophan) irreversible, no gene assigned.
- chorismate + Ammonium -> anthranilate + H2O + H+ + Pyruvate in the cytosol. anthranilate synthase 2 (EC 4.1.3.27), encoded by (A1YK_RS05490 and A1YK_RS05485) or (A1YK_RS10600 or WP_001542117.1). MetaNetX MNXR81688.
- 5-(beta-Formylethyl)-4,6-dihydroxypicolinate + H2O + NADP+ <-> 5-(beta-Carboxyethyl)-4,6-dihydroxypicolinate + 2 H+ + NADPH in the cytosol. 5-(2-Formylethyl)-4,6-dihydroxypicolinate: NADP+ Oxidoreductase, encoded by WP_001289182.1 or WP_000799946.1 or A1YK_RS19550.
- 5-(beta-Formylethyl)-4,6-dihydroxypicolinate + H2O + NAD+ <-> 5-(beta-Carboxyethyl)-4,6-dihydroxypicolinate + 2 H+ + NADH in the cytosol. 5-(2-Formylethyl)-4,6-dihydroxypicolinate: NAD+ Oxidoreductase, encoded by WP_000799946.1 or WP_001289182.1 or A1YK_RS19550.
- 2 3-hydroxyanthranilate + 4 O2 -> Cinnavalininate + 2 Hydrogen peroxide + 4 H+ + 2 superoxide in the cytosol. Catalase (EC 1.11.1.6), encoded by A1YK_RS22310 or A1YK_RS01905. KEGG R02670.
- cis,cis-2-amino-3-(3-oxoprop-1-enyl)but-2-enedioate + H+ -> 2-aminomuconate 6-semialdehyde(1-) + CO2 in the cytosol. Picolinic Acid Decarboxylase (EC 4.1.1.45), encoded by WP_001309803.1. Rhea 16560; KEGG R04323; MetaNetX MNXR102410.